The Consensus Genome-Scale Metabolic Model of Yeast (hongzhonglu/digital_cell_course): Transport [c, g]
Organism: Saccharomyces cerevisiae S288C
14 reactions and 2 genes.

- GDP-alpha-D-mannose [cytoplasm] + GMP [Golgi] => GDP-alpha-D-mannose [Golgi] + GMP [cytoplasm]. GDP-mannose antiport, encoded by VRG4. PMID 9395539. MetaNetX MNXR100090.
- GDP-alpha-D-mannose [cytoplasm] <=> GDP-alpha-D-mannose [Golgi]. GDP-alpha-D-mannose transport, encoded by VRG4. MetaNetX MNXR131177.
- UDP-D-galactose [cytoplasm] => UDP-D-galactose [Golgi]. UDPgalactose transport, encoded by HUT1. PMID 11284009. MetaNetX MNXR105061.
- GDP [Golgi] <=> GDP [cytoplasm]. GDP transport, no gene assigned. MetaNetX MNXR100096.
- H+ [cytoplasm] <=> H+ [Golgi]. H+ diffusion, no gene assigned. MetaNetX MNXR100765.
- H2O [cytoplasm] <=> H2O [Golgi]. water diffusion, no gene assigned. MetaNetX MNXR98641.
- ceramide backbone [Golgi] => ceramide backbone [cytoplasm]. ceramide transport, no gene assigned. pseudo-reaction part of the SLIMEr formalism (PR #112); units in mg/gDWh
- inositol phosphomannosylinositol phosphoceramide backbone [Golgi] => inositol phosphomannosylinositol phosphoceramide backbone [cytoplasm]. inositol phosphomannosylinositol phosphoceramide transport, no gene assigned. pseudo-reaction part of the SLIMEr formalism (PR #112); units in mg/gDWh
- inositol-P-ceramide backbone [Golgi] => inositol-P-ceramide backbone [cytoplasm]. inositol-P-ceramide transport, no gene assigned. pseudo-reaction part of the SLIMEr formalism (PR #112); units in mg/gDWh
- mannosylinositol phosphorylceramide backbone [Golgi] => mannosylinositol phosphorylceramide backbone [cytoplasm]. mannosylinositol phosphorylceramide transport, no gene assigned. pseudo-reaction part of the SLIMEr formalism (PR #112); units in mg/gDWh
- phosphate [cytoplasm] <=> phosphate [Golgi]. phosphate transport, no gene assigned. MetaNetX MNXR102871. added after Gapfilling (PR #185); rhea:32823; unknown transporter
- UDP [cytoplasm] <=> UDP [Golgi]. UDP transport, no gene assigned. MetaNetX MNXR105076. added after Gapfilling (PR #185); unknown transporter
- UMP [cytoplasm] <=> UMP [Golgi]. UMP transport, no gene assigned. MetaNetX MNXR105127. added after Gapfilling (PR #185); rhea:27926; unknown transporter
- UDP-N-acetyl-alpha-D-glucosamine [cytoplasm] <=> UDP-N-acetyl-alpha-D-glucosamine [Golgi]. UDP-N-acetyl-alpha-D-glucosamine transport, no gene assigned. MetaNetX MNXR105021. added after Gapfilling (PR #185); seed:rxn09342; unknown transporter

Genes: VRG4, HUT1